Glycerophospholipid metabolism in Limosilactobacillus reuteri MM2-3
Subsystem of Lactobacillus_reuteri_MM2_3_ (opencobra/cobratoolbox), a genome-scale metabolic model of Limosilactobacillus reuteri MM2-3. It holds 154 reactions and 19 genes.

1. 1,3-propanediol dehydrogenase, reversible (13PPDHr)
   3-Hydroxypropanal + H+ + NADH <-> Propane-1,3-diol + NAD+  (cytosol)
   Genes: 585517.3.peg.436

2. 14-methyl-hexa-decanoyl-ACP[acyl-carrier-protein] transferase (AIHPDCOATA)
   CoA + 14-methyl-hexa-decanoyl-ACP <-> acyl carrier protein + fa12coa,Anteiso-C17:0 CoA Anteisoheptadecanoyl-CoA  (cytosol)
   Genes: 585517.3.peg.898

3. 2-methylbutanoyl-CoA[acyl-carrier-protein] transferase (2MBCOATA)
   2-methylbutanoyl-CoA(4-) + acyl carrier protein <-> CoA + 2-methylbutanoyl-ACP,2-methylbutyryl-ACP  (cytosol)
   Genes: 585517.3.peg.898

4. 12-methyl-tetra-decanoyl-ACP[acyl-carrier-protein] transferase (AIPDCOATA)
   CoA + 12-methyl-tetra-decanoyl-ACP <-> acyl carrier protein + fa4coa,Anteiso-C15:0 CoA Anteisopentadecanoyl-CoA  (cytosol)
   Genes: 585517.3.peg.898

5. 2-methylpropionyl-CoA[acyl-carrier-protein] transferase (IBCOATA)
   acyl carrier protein + isobutyryl-CoA(4-) <-> CoA + 2-methylpropionyl-ACP,isobutyryl-ACP  (cytosol)
   Genes: 585517.3.peg.898

6. 14-methyl-pentadecanoyl-ACP[acyl-carrier-protein] transferase (IHDCOATA)
   CoA + 14-methyl-pentadecanoyl-ACP <-> acyl carrier protein + fa6coa,Iso-C16:0 CoA Isohexadecanoyl-CoA  (cytosol)
   Genes: 585517.3.peg.898

7. 15-methyl-hexa-decanoyl-ACP[acyl-carrier-protein] transferase (IHPDCOATA)
   CoA + 15-methyl-hexa-decanoyl-ACP <-> acyl carrier protein + fa11coa, Iso-C17:0 CoA Isoheptadecanoyl-CoA  (cytosol)
   Genes: 585517.3.peg.898

8. 13-methyl-tetra-decanoyl-ACP[acyl-carrier-protein] transferase (IPDCOATA)
   CoA + 13-methyl-tetra-decanoyl-ACP <-> acyl carrier protein + fa3coa,Iso-C15:0 CoA Isopentadecanoyl-CoA  (cytosol)
   Genes: 585517.3.peg.898

9. 12-methyl-tridecanoyl-ACP[acyl-carrier-protein] transferase (ITDCOATA)
   CoA + 12-methyl-tridecanoyl-ACP <-> acyl carrier protein + fa1coa,Iso-C14:0 CoA Isotetradecanoyl-CoA  (cytosol)
   Genes: 585517.3.peg.898

10. 3-methylbutanoyl-CoA[acyl-carrier-protein] transferase (IVCOATA)
   acyl carrier protein + Isovaleryl-CoA <-> CoA + 3-methylbutanoyl-ACP,isovaleryl-ACP  (cytosol)
   Genes: 585517.3.peg.898

11. hexadecanoyl-ACP[acyl-carrier-protein] transferase (PMTCOATA)
   CoA + Palmitoyl-ACP (n-C16:0ACP) <-> acyl carrier protein + Palmitoyl-CoA (n-C16:0CoA)  (cytosol)
   Genes: 585517.3.peg.898

12. stearyl-ACP[acyl-carrier-protein] transferase (STCOATA)
   CoA + Octadecanoyl-ACP (n-C18:0ACP) <-> acyl carrier protein + Stearoyl-CoA (n-C18:0CoA)  (cytosol)
   Genes: 585517.3.peg.898

13. tetradecanoyl-ACP[acyl-carrier-protein] transferase (TDCOATA)
   CoA + Myristoyl-ACP (n-C14:0ACP) <-> acyl carrier protein + Tetradecanoyl-CoA (n-C14:0CoA)  (cytosol)
   Genes: 585517.3.peg.898

14. myristoyl-1-acylglycerol-3-phosphate O-acyltransferase (ACOAAGPAT140)
   Tetradecanoyl-CoA (n-C14:0CoA) + 1-tetradecanoyl-sn-glycerol 3-phosphate -> CoA + 1,2-ditetradecanoyl-sn-glycerol 3-phosphate  (cytosol)
   Genes: 585517.3.peg.1320

15. CDP-diacylglycerol synthetase (n-C14:0) (DASYN140), EC 2.7.7.41
   H+ + 1,2-ditetradecanoyl-sn-glycerol 3-phosphate + CTP -> Diphosphate + CDP-1,2-ditetradecanoylglycerol  (cytosol)
   Genes: 585517.3.peg.1329

16. Phosphatidylglycerol synthase (n-C14:0) (PGSA140)
   CDP-1,2-ditetradecanoylglycerol + Glycerol 3-phosphate -> H+ + CMP + Phosphatidylglycerophosphate (ditetradecanoyl, n-C14:0)  (cytosol)
   Genes: 585517.3.peg.976

17. phosphatidylglycerol phosphate phosphatase (n-C14:0) (PGPP140)
   H2O + Phosphatidylglycerophosphate (ditetradecanoyl, n-C14:0) -> phosphate + Phosphatidylglycerol (ditetradecanoyl, n-C14:0)  (cytosol)
   Genes: 585517.3.peg.1559

18. myristoyl-cardiolipin synthase (CLPNS140)
   2 Phosphatidylglycerol (ditetradecanoyl, n-C14:0) <-> Glycerol + cardiolipin (tetratetradecanoyl, n-C14:0)  (cytosol)
   Genes: 585517.3.peg.248 or 585517.3.peg.455

19. palmitoyl-cardiolipin synthase (CLPNS160)
   2 Phosphatidylglycerol (dihexadecanoyl, n-C16:0) <-> Glycerol + cardiolipin (tetrahexadecanoyl, n-C16:0)  (cytosol)
   Genes: 585517.3.peg.248 or 585517.3.peg.455

20. stearoyl-cardiolipin synthase (CLPNS180)
   2 Phosphatidylglycerol (dioctadecanoyl, n-C18:0) <-> Glycerol + cardiolipin (tetraoctadecanoyl, n-C18:0)  (cytosol)
   Genes: 585517.3.peg.248 or 585517.3.peg.455

21. anteisopentadecanoyl-cardiolipin synthase (CLPNSAI15)
   2 Phosphatidylglycerol (12-methyl-tetradecanoyl, anteiso-C15) <-> Glycerol + cardiolipin (12-methyl-tetradecanoyl, anteiso-C15)  (cytosol)
   Genes: 585517.3.peg.248 or 585517.3.peg.455

22. anteisoheptadecanoyl-cardiolipin synthase (CLPNSAI17)
   2 Phosphatidylglycerol (14-methyl-hexadecanoyl, anteiso-C17) <-> Glycerol + cardiolipin (14-methyl-hexadecanoyl, anteiso-C17)  (cytosol)
   Genes: 585517.3.peg.248 or 585517.3.peg.455

23. isotetradecanoyl-cardiolipin synthase (CLPNSI14)
   2 Phosphatidylglycerol (12-methyltridecanoyl, iso-C14) <-> Glycerol + cardiolipin (12-methyl-tridecanoyl, iso-C14)  (cytosol)
   Genes: 585517.3.peg.248 or 585517.3.peg.455

24. isopentadecanoyl-cardiolipin synthase (CLPNSI15)
   2 Phosphatidylglycerol (13-methyltetradecanoyl, iso-C15) <-> Glycerol + cardiolipin (13-methyl-tetradecanoyl, iso-C15)  (cytosol)
   Genes: 585517.3.peg.248 or 585517.3.peg.455

25. isohexadecanoyl-cardiolipin synthase (CLPNSI16)
   2 Phosphatidylglycerol (14-methylpentadecanoyl, iso-C16) <-> Glycerol + cardiolipin (14-methyl-pentadecanoyl, iso-C16)  (cytosol)
   Genes: 585517.3.peg.248 or 585517.3.peg.455

26. isoheptadecanoyl-cardiolipin synthase (CLPNSI17)
   2 Phosphatidylglycerol (15-methyl-hexadecanoyl, iso-C17) <-> Glycerol + cardiolipin (15-methyl-hexadecanoyl, iso-C17)  (cytosol)
   Genes: 585517.3.peg.248 or 585517.3.peg.455

27. Glycerol dehydrogenase (GLYCDx), EC 1.1.1.6
   NAD+ + Glycerol -> H+ + NADH + glycerone  (cytosol)
   Genes: 585517.3.peg.294

28. glycerol kinase (GLYK), EC 2.7.1.30
   ATP + Glycerol -> H+ + ADP + Glycerol 3-phosphate  (cytosol)
   Genes: 585517.3.peg.1489

29. glycerol-3-phosphate acyltransferase (C12:0) (G3PAT120), EC 2.3.1.15
   Dodecanoyl-ACP (n-C12:0ACP) + Glycerol 3-phosphate -> acyl carrier protein + 1-acyl-sn-glycerol 3-phosphate(2-)  (cytosol)
   Genes: 585517.3.peg.1420 and 585517.3.peg.1421 and 585517.3.peg.1811

30. 1-tetradecanoyl-sn-glycerol 3-phosphate O-acyltransferase (n-C12:0) (AGPAT120), EC 2.3.1.51
   Dodecanoyl-ACP (n-C12:0ACP) + 1-acyl-sn-glycerol 3-phosphate(2-) -> acyl carrier protein + 1,2-didodecanoyl-sn-glycerol 3-phosphate  (cytosol)
   Genes: 585517.3.peg.1320

31. CDP-diacylglycerol synthetase (n-C12:0) (DASYN120), EC 2.7.7.41
   H+ + CTP + 1,2-didodecanoyl-sn-glycerol 3-phosphate -> Diphosphate + CDP-1,2-didodecanoylglycerol  (cytosol)
   Genes: 585517.3.peg.1329

32. Phosphatidylglycerol synthase (n-C12:0) (PGSA120), EC 2.7.8.5
   CDP-1,2-didodecanoylglycerol + Glycerol 3-phosphate -> H+ + CMP + Phosphatidylglycerophosphate (didodecanoyl, n-C12:0)  (cytosol)
   Genes: 585517.3.peg.976

33. phosphatidylglycerol phosphate phosphatase (n-C14:0) (PGPP120), EC 3.1.3.27
   H2O + Phosphatidylglycerophosphate (didodecanoyl, n-C12:0) -> phosphate + Phosphatidylglycerol (didodecanoyl, n-C12:0)  (cytosol)
   Genes: 585517.3.peg.1559

34. Lysophospholipase L1 (2-acylglycerophosphotidate, n-C12:0) (LPLIPAL1A120)
   H2O + 1-acyl-sn-glycerol 3-phosphate(2-) -> H+ + laurate + Glycerol 3-phosphate  (cytosol)
   Genes: 585517.3.peg.142

35. glycerol-3-phosphate acyltransferase (C14:0) (G3PAT140), EC 2.3.1.15
   Myristoyl-ACP (n-C14:0ACP) + Glycerol 3-phosphate -> acyl carrier protein + 1-tetradecanoyl-sn-glycerol 3-phosphate  (cytosol)
   Genes: 585517.3.peg.1420 and 585517.3.peg.1421 and 585517.3.peg.1811

36. 1-tetradecanoyl-sn-glycerol 3-phosphate O-acyltransferase (n-C14:0) (AGPAT140), EC 2.3.1.51
   Myristoyl-ACP (n-C14:0ACP) + 1-tetradecanoyl-sn-glycerol 3-phosphate -> acyl carrier protein + 1,2-ditetradecanoyl-sn-glycerol 3-phosphate  (cytosol)
   Genes: 585517.3.peg.1320

37. Lysophospholipase L1 (2-acylglycerophosphotidate, n-C14:0) (LPLIPAL1A140)
   H2O + 1-tetradecanoyl-sn-glycerol 3-phosphate -> H+ + Glycerol 3-phosphate + tetradecanoate (n-C14:0)  (cytosol)
   Genes: 585517.3.peg.142

38. glycerol-3-phosphate acyltransferase (C14:1) (G3PAT141), EC 2.3.1.15
   cis-tetradec-7-enoyl-[acyl-carrier protein] (n-C14:1) + Glycerol 3-phosphate -> acyl carrier protein + 1-tetradec-7-enoyl-sn-glycerol 3-phosphate  (cytosol)
   Genes: 585517.3.peg.1420 and 585517.3.peg.1421 and 585517.3.peg.1811

39. 1-tetradec-7-enoyl-sn-glycerol 3-phosphate O-acyltransferase (n-C14:1) (AGPAT141), EC 2.3.1.51
   1-tetradec-7-enoyl-sn-glycerol 3-phosphate + cis-tetradec-7-enoyl-[acyl-carrier protein] (n-C14:1) -> acyl carrier protein + 1,2-ditetradec-7-enoyl-sn-glycerol 3-phosphate  (cytosol)
   Genes: 585517.3.peg.1320

40. CDP-diacylglycerol synthetase (n-C14:1) (DASYN141), EC 2.7.7.41
   H+ + CTP + 1,2-ditetradec-7-enoyl-sn-glycerol 3-phosphate -> Diphosphate + CDP-1,2-ditetradec-7-enoylglycerol  (cytosol)
   Genes: 585517.3.peg.1329

41. Phosphatidylglycerol synthase (n-C14:1) (PGSA141)
   CDP-1,2-ditetradec-7-enoylglycerol + Glycerol 3-phosphate -> H+ + CMP + Phosphatidylglycerophosphate (ditetradec-7-enoyl, n-C14:1)  (cytosol)
   Genes: 585517.3.peg.976

42. phosphatidylglycerol phosphate phosphatase (n-C14:1) (PGPP141)
   H2O + Phosphatidylglycerophosphate (ditetradec-7-enoyl, n-C14:1) -> phosphate + Phosphatidylglycerol (ditetradec-7-enoyl, n-C14:1)  (cytosol)
   Genes: 585517.3.peg.1559

43. Lysophospholipase L1 (2-acylglycerophosphotidate, n-C14:1) (LPLIPAL1A141)
   H2O + 1-tetradec-7-enoyl-sn-glycerol 3-phosphate -> H+ + Glycerol 3-phosphate + tetradecenoate (n-C14:1)  (cytosol)
   Genes: 585517.3.peg.142

44. glycerol-3-phosphate acyltransferase (C16:0) (G3PAT160), EC 2.3.1.15
   Palmitoyl-ACP (n-C16:0ACP) + Glycerol 3-phosphate -> acyl carrier protein + 1-hexadecanoyl-sn-glycerol 3-phosphate  (cytosol)
   Genes: 585517.3.peg.1420 and 585517.3.peg.1421 and 585517.3.peg.1811

45. palmitoyl-1-acylglycerol-3-phosphate O-acyltransferase (ACOAAGPAT160)
   Palmitoyl-CoA (n-C16:0CoA) + 1-hexadecanoyl-sn-glycerol 3-phosphate -> CoA + 1,2-dihexadecanoyl-sn-glycerol 3-phosphate  (cytosol)
   Genes: 585517.3.peg.1320

46. CDP-diacylglycerol synthetase (n-C16:0) (DASYN160), EC 2.7.7.41
   H+ + 1,2-dihexadecanoyl-sn-glycerol 3-phosphate + CTP -> Diphosphate + CDP-1,2-dihexadecanoylglycerol  (cytosol)
   Genes: 585517.3.peg.1329

47. Phosphatidylglycerol synthase (n-C16:0) (PGSA160), EC 2.7.8.5
   CDP-1,2-dihexadecanoylglycerol + Glycerol 3-phosphate -> H+ + CMP + Phosphatidylglycerophosphate (dihexadecanoyl, n-C16:0)  (cytosol)
   Genes: 585517.3.peg.976

48. phosphatidylglycerol phosphate phosphatase (n-C16:0) (PGPP160), EC 3.1.3.27
   H2O + Phosphatidylglycerophosphate (dihexadecanoyl, n-C16:0) -> phosphate + Phosphatidylglycerol (dihexadecanoyl, n-C16:0)  (cytosol)
   Genes: 585517.3.peg.1559

49. 1-hexadecanoyl-sn-glycerol 3-phosphate O-acyltransferase (n-C16:0) (AGPAT160), EC 2.3.1.51
   Palmitoyl-ACP (n-C16:0ACP) + 1-hexadecanoyl-sn-glycerol 3-phosphate -> acyl carrier protein + 1,2-dihexadecanoyl-sn-glycerol 3-phosphate  (cytosol)
   Genes: 585517.3.peg.1320

50. Lysophospholipase L1 (2-acylglycerophosphotidate, n-C16:0) (LPLIPAL1A160)
   H2O + 1-hexadecanoyl-sn-glycerol 3-phosphate -> H+ + Glycerol 3-phosphate + Hexadecanoate (n-C16:0)  (cytosol)
   Genes: 585517.3.peg.142

51. glycerol-3-phosphate acyltransferase (C16:1) (G3PAT161), EC 2.3.1.15
   cis-hexadec-9-enoyl-[acyl-carrier protein] (n-C16:1) + Glycerol 3-phosphate -> acyl carrier protein + 1-hexadec-9-enoyl-sn-glycerol 3-phosphate  (cytosol)
   Genes: 585517.3.peg.1420 and 585517.3.peg.1421 and 585517.3.peg.1811

52. 1-hexadec-7-enoyl-sn-glycerol 3-phosphate O-acyltransferase (n-C16:1) (AGPAT161), EC 2.3.1.51
   1-hexadec-9-enoyl-sn-glycerol 3-phosphate + cis-hexadec-9-enoyl-[acyl-carrier protein] (n-C16:1) -> acyl carrier protein + 1,2-dihexadec-9-enoyl-sn-glycerol 3-phosphate  (cytosol)
   Genes: 585517.3.peg.1320

53. CDP-diacylglycerol synthetase (n-C16:1) (DASYN161), EC 2.7.7.41
   H+ + CTP + 1,2-dihexadec-9-enoyl-sn-glycerol 3-phosphate -> Diphosphate + CDP-1,2-dihexadec-9-enoylglycerol  (cytosol)
   Genes: 585517.3.peg.1329

54. Phosphatidylglycerol synthase (n-C16:1) (PGSA161), EC 2.7.8.5
   CDP-1,2-dihexadec-9-enoylglycerol + Glycerol 3-phosphate -> H+ + CMP + Phosphatidylglycerophosphate (dihexadec-9-enoyl, n-C16:1)  (cytosol)
   Genes: 585517.3.peg.976

55. phosphatidylglycerol phosphate phosphatase (n-C16:1) (PGPP161), EC 3.1.3.27
   H2O + Phosphatidylglycerophosphate (dihexadec-9-enoyl, n-C16:1) -> phosphate + Phosphatidylglycerol (dihexadec-9-enoyl, n-C16:1)  (cytosol)
   Genes: 585517.3.peg.1559

56. Lysophospholipase L1 (2-acylglycerophosphotidate, n-C16:1) (LPLIPAL1A161)
   H2O + 1-hexadec-9-enoyl-sn-glycerol 3-phosphate -> H+ + Glycerol 3-phosphate + Hexadecenoate (n-C16:1)  (cytosol)
   Genes: 585517.3.peg.142

57. glycerol-3-phosphate acyltransferase (C18:0) (G3PAT180), EC 2.3.1.15
   Octadecanoyl-ACP (n-C18:0ACP) + Glycerol 3-phosphate -> acyl carrier protein + 1-octadecanoyl-sn-glycerol 3-phosphate  (cytosol)
   Genes: 585517.3.peg.1420 and 585517.3.peg.1421 and 585517.3.peg.1811

58. stearoyl-1-acylglycerol-3-phosphate O-acyltransferase (ACOAAGPAT180)
   Stearoyl-CoA (n-C18:0CoA) + 1-octadecanoyl-sn-glycerol 3-phosphate -> CoA + 1,2-dioctadecanoyl-sn-glycerol 3-phosphate  (cytosol)
   Genes: 585517.3.peg.1320

59. CDP-diacylglycerol synthetase (n-C18:0) (DASYN180), EC 2.7.7.41
   H+ + 1,2-dioctadecanoyl-sn-glycerol 3-phosphate + CTP -> Diphosphate + CDP-1,2-dioctadecanoylglycerol  (cytosol)
   Genes: 585517.3.peg.1329

60. Phosphatidylglycerol synthase (n-C18:0) (PGSA180), EC 2.7.8.5
   CDP-1,2-dioctadecanoylglycerol + Glycerol 3-phosphate -> H+ + CMP + Phosphatidylglycerophosphate (dioctadecanoyl, n-C18:0)  (cytosol)
   Genes: 585517.3.peg.976

61. phosphatidylglycerol phosphate phosphatase (n-C18:0) (PGPP180), EC 3.1.3.27
   H2O + Phosphatidylglycerophosphate (dioctadecanoyl, n-C18:0) -> phosphate + Phosphatidylglycerol (dioctadecanoyl, n-C18:0)  (cytosol)
   Genes: 585517.3.peg.1559

62. 1-octadecanoyl-sn-glycerol 3-phosphate O-acyltransferase (n-C18:0) (AGPAT180), EC 2.3.1.51
   1-octadecanoyl-sn-glycerol 3-phosphate + Octadecanoyl-ACP (n-C18:0ACP) -> acyl carrier protein + 1,2-dioctadecanoyl-sn-glycerol 3-phosphate  (cytosol)
   Genes: 585517.3.peg.1320

63. Lysophospholipase L1 (2-acylglycerophosphotidate, n-C18:0) (LPLIPAL1A180)
   H2O + 1-octadecanoyl-sn-glycerol 3-phosphate -> H+ + Glycerol 3-phosphate + octadecanoate (n-C18:0)  (cytosol)
   Genes: 585517.3.peg.142

64. glycerol-3-phosphate acyltransferase (C18:1) (G3PAT181), EC 2.3.1.15
   cis-octadec-11-enoyl-[acyl-carrier protein] (n-C18:1) + Glycerol 3-phosphate -> acyl carrier protein + 1-octadec-11-enoyl-sn-glycerol 3-phosphate  (cytosol)
   Genes: 585517.3.peg.1420 and 585517.3.peg.1421 and 585517.3.peg.1811

65. 1-octadec-7-enoyl-sn-glycerol 3-phosphate O-acyltransferase (n-C18:1) (AGPAT181), EC 2.3.1.51
   1-octadec-11-enoyl-sn-glycerol 3-phosphate + cis-octadec-11-enoyl-[acyl-carrier protein] (n-C18:1) -> acyl carrier protein + 1,2-dioctadec-11-enoyl-sn-glycerol 3-phosphate  (cytosol)
   Genes: 585517.3.peg.1320

66. CDP-diacylglycerol synthetase (n-C18:1) (DASYN181), EC 2.7.7.41
   H+ + CTP + 1,2-dioctadec-11-enoyl-sn-glycerol 3-phosphate -> Diphosphate + CDP-1,2-dioctadec-11-enoylglycerol  (cytosol)
   Genes: 585517.3.peg.1329

67. Phosphatidylglycerol synthase (n-C18:1) (PGSA181), EC 2.7.8.5
   CDP-1,2-dioctadec-11-enoylglycerol + Glycerol 3-phosphate -> H+ + CMP + Phosphatidylglycerophosphate (dioctadec-11-enoyl, n-C18:1)  (cytosol)
   Genes: 585517.3.peg.976

68. phosphatidylglycerol phosphate phosphatase (n-C18:1) (PGPP181), EC 3.1.3.27
   H2O + Phosphatidylglycerophosphate (dioctadec-11-enoyl, n-C18:1) -> phosphate + Phosphatidylglycerol (dioctadec-11-enoyl, n-C18:1)  (cytosol)
   Genes: 585517.3.peg.1559

69. Lysophospholipase L1 (2-acylglycerophosphotidate, n-C18:1) (LPLIPAL1A181)
   H2O + 1-octadec-11-enoyl-sn-glycerol 3-phosphate -> H+ + Glycerol 3-phosphate + octadecenoate (n-C18:1)  (cytosol)
   Genes: 585517.3.peg.142

70. anteisopentadecanoyl-glycerol-3-phosphate O-acyltransferase (G3PATAI15)
   H+ + fa4coa,Anteiso-C15:0 CoA Anteisopentadecanoyl-CoA + Glycerol 3-phosphate -> CoA + 1-anteisopentadecanoyl-sn-glycerol 3-phosphate (12-methyl-tetradecanoyl, anteiso-C15)  (cytosol)
   Genes: 585517.3.peg.1420 and 585517.3.peg.1421 and 585517.3.peg.1811

71. anteisopentadecanoyl-1-acylglycerol-3-phosphate O-acyltransferase (ACOAAGPATAI15)
   1-anteisopentadecanoyl-sn-glycerol 3-phosphate (12-methyl-tetradecanoyl, anteiso-C15) + fa4coa,Anteiso-C15:0 CoA Anteisopentadecanoyl-CoA -> H+ + CoA + 1,2-dianteisopentadecanoyl-sn-glycerol 3-phosphate (12-methyl-tetradecanoyl, anteiso-C15)  (cytosol)
   Genes: 585517.3.peg.1320

72. anteisopentadecanoyl-phosphatidate cytidylyltransferase (DASYNAI15)
   H+ + 1,2-dianteisopentadecanoyl-sn-glycerol 3-phosphate (12-methyl-tetradecanoyl, anteiso-C15) + CTP -> Diphosphate + CDP-1,2-dianteisopentadecanoylglycerol (12-methyl-tetradecanoyl, anteiso-C15)  (cytosol)
   Genes: 585517.3.peg.1329

73. anteisopentadecanoyl-CDPdiacylglycerolsn-glycerol-3-phosphate 3-phosphatidyltransferase (PGSAAI15)
   CDP-1,2-dianteisopentadecanoylglycerol (12-methyl-tetradecanoyl, anteiso-C15) + Glycerol 3-phosphate -> H+ + CMP + Phosphatidylglycerophosphate (12-methyl-tetradecanoyl, anteiso-C15)  (cytosol)
   Genes: 585517.3.peg.976

74. anteisopentadecanoyl-Phosphatidylglycerophosphate phosphohydrolase (PGPPAI15)
   H2O + Phosphatidylglycerophosphate (12-methyl-tetradecanoyl, anteiso-C15) -> phosphate + Phosphatidylglycerol (12-methyl-tetradecanoyl, anteiso-C15)  (cytosol)
   Genes: 585517.3.peg.1559

75. anteisoheptadecanoyl-glycerol-3-phosphate O-acyltransferase (G3PATAI17)
   fa12coa,Anteiso-C17:0 CoA Anteisoheptadecanoyl-CoA + Glycerol 3-phosphate -> CoA + 1-anteisoheptadecanoyl-sn-glycerol 3-phosphate (14-methyl-hexadecanoyl, anteiso-C17)  (cytosol)
   Genes: 585517.3.peg.1420 and 585517.3.peg.1421 and 585517.3.peg.1811

76. anteisoheptadecanoyl-1-acylglycerol-3-phosphate O-acyltransferase (ACOAAGPATAI17)
   1-anteisoheptadecanoyl-sn-glycerol 3-phosphate (14-methyl-hexadecanoyl, anteiso-C17) + fa12coa,Anteiso-C17:0 CoA Anteisoheptadecanoyl-CoA -> CoA + 1,2-dianteisoheptadecanoyl-sn-glycerol 3-phosphate (14-methyl-hexadecanoyl, anteiso-C17)  (cytosol)
   Genes: 585517.3.peg.1320

77. anteisoheptadecanoyl-phosphatidate cytidylyltransferase (DASYNAI17)
   H+ + 1,2-dianteisoheptadecanoyl-sn-glycerol 3-phosphate (14-methyl-hexadecanoyl, anteiso-C17) + CTP -> Diphosphate + CDP-1,2-dianteisoheptadecanoylglycerol (14-methyl-hexadecanoyl, anteiso-C17)  (cytosol)
   Genes: 585517.3.peg.1329

78. anteisoheptadecanoyl-CDPdiacylglycerolsn-glycerol-3-phosphate 3-phosphatidyltransferase (PGSAAI17)
   CDP-1,2-dianteisoheptadecanoylglycerol (14-methyl-hexadecanoyl, anteiso-C17) + Glycerol 3-phosphate -> H+ + CMP + Phosphatidylglycerophosphate (14-methyl-hexadecanoyl, anteiso-C17)  (cytosol)
   Genes: 585517.3.peg.976

79. anteisoheptadecanoyl-Phosphatidylglycerophosphate phosphohydrolase (PGPPAI17)
   H2O + Phosphatidylglycerophosphate (14-methyl-hexadecanoyl, anteiso-C17) -> phosphate + Phosphatidylglycerol (14-methyl-hexadecanoyl, anteiso-C17)  (cytosol)
   Genes: 585517.3.peg.1559

80. isotetradecanoyl-glycerol-3-phosphate O-acyltransferase (G3PATI14)
   H+ + fa1coa,Iso-C14:0 CoA Isotetradecanoyl-CoA + Glycerol 3-phosphate -> CoA + 1-isotetradecanoyl-sn-glycerol 3-phosphate (12-methyl-tridecanoyl, iso-C14)  (cytosol)
   Genes: 585517.3.peg.1420 and 585517.3.peg.1421 and 585517.3.peg.1811

81. isotetradecanoyl-1-acylglycerol-3-phosphate O-acyltransferase (ACOAAGPATI14)
   fa1coa,Iso-C14:0 CoA Isotetradecanoyl-CoA + 1-isotetradecanoyl-sn-glycerol 3-phosphate (12-methyl-tridecanoyl, iso-C14) -> H+ + CoA + 1,2-diisotetradecanoyl-sn-glycerol 3-phosphate (12-methyl-tridecanoyl, iso-C14)  (cytosol)
   Genes: 585517.3.peg.1320

82. isotetradecanoyl-phosphatidate cytidylyltransferase (DASYNI14)
   H+ + 1,2-diisotetradecanoyl-sn-glycerol 3-phosphate (12-methyl-tridecanoyl, iso-C14) + CTP -> Diphosphate + CDP-1,2-diisotetradecanoylglycerol (12-methyl-tridecanoyl, iso-C14)  (cytosol)
   Genes: 585517.3.peg.1329

83. isotetradecanoyl-CDPdiacylglycerolsn-glycerol-3-phosphate 3-phosphatidyltransferase (PGSAI14)
   CDP-1,2-diisotetradecanoylglycerol (12-methyl-tridecanoyl, iso-C14) + Glycerol 3-phosphate -> H+ + CMP + Phosphatidylglycerophosphate (12-methyltridecanoyl, iso-C14)  (cytosol)
   Genes: 585517.3.peg.976

84. isotetradecanoyl-Phosphatidylglycerophosphate phosphohydrolase (PGPPI14)
   H2O + Phosphatidylglycerophosphate (12-methyltridecanoyl, iso-C14) -> phosphate + Phosphatidylglycerol (12-methyltridecanoyl, iso-C14)  (cytosol)
   Genes: 585517.3.peg.1559

85. isopentadecanoyl-glycerol-3-phosphate O-acyltransferase (G3PATI15)
   H+ + fa3coa,Iso-C15:0 CoA Isopentadecanoyl-CoA + Glycerol 3-phosphate -> CoA + 1-isopentadecanoyl-sn-glycerol 3-phosphate (13-methyl-tetradecanoyl, iso-C15)  (cytosol)
   Genes: 585517.3.peg.1420 and 585517.3.peg.1421 and 585517.3.peg.1811

86. isopentadecanoyl-1-acylglycerol-3-phosphate O-acyltransferase (ACOAAGPATI15)
   fa3coa,Iso-C15:0 CoA Isopentadecanoyl-CoA + 1-isopentadecanoyl-sn-glycerol 3-phosphate (13-methyl-tetradecanoyl, iso-C15) -> H+ + CoA + 1,2-diisopentadecanoyl-sn-glycerol 3-phosphate (13-methyl-tetradecanoyl, iso-C15)  (cytosol)
   Genes: 585517.3.peg.1320

87. isopentadecanoyl-phosphatidate cytidylyltransferase (DASYNI15)
   H+ + 1,2-diisopentadecanoyl-sn-glycerol 3-phosphate (13-methyl-tetradecanoyl, iso-C15) + CTP -> Diphosphate + CDP-1,2-diisopentadecanoylglycerol (13-methyl-tetradecanoyl, iso-C15)  (cytosol)
   Genes: 585517.3.peg.1329

88. isopentadecanoyl-CDPdiacylglycerolsn-glycerol-3-phosphate 3-phosphatidyltransferase (PGSAI15)
   CDP-1,2-diisopentadecanoylglycerol (13-methyl-tetradecanoyl, iso-C15) + Glycerol 3-phosphate -> H+ + CMP + Phosphatidylglycerophosphate (13-methyltetradecanoyl, iso-C15)  (cytosol)
   Genes: 585517.3.peg.976

89. isopentadecanoyl-Phosphatidylglycerophosphate phosphohydrolase (PGPPI15)
   H2O + Phosphatidylglycerophosphate (13-methyltetradecanoyl, iso-C15) -> phosphate + Phosphatidylglycerol (13-methyltetradecanoyl, iso-C15)  (cytosol)
   Genes: 585517.3.peg.1559

90. isohexadecanoyl-glycerol-3-phosphate O-acyltransferase (G3PATI16)
   H+ + fa6coa,Iso-C16:0 CoA Isohexadecanoyl-CoA + Glycerol 3-phosphate -> CoA + 1-isohexadecanoyl-sn-glycerol 3-phosphate (14-methyl-pentadecanoyl, iso-C16)  (cytosol)
   Genes: 585517.3.peg.1420 and 585517.3.peg.1421 and 585517.3.peg.1811

91. isohexadecanoyl-1-acylglycerol-3-phosphate O-acyltransferase (ACOAAGPATI16)
   fa6coa,Iso-C16:0 CoA Isohexadecanoyl-CoA + 1-isohexadecanoyl-sn-glycerol 3-phosphate (14-methyl-pentadecanoyl, iso-C16) -> H+ + CoA + 1,2-diisohexadecanoyl-sn-glycerol 3-phosphate (14-methyl-pentadecanoyl, iso-C16)  (cytosol)
   Genes: 585517.3.peg.1320

92. isohexadecanoyl-phosphatidate cytidylyltransferase (DASYNI16)
   H+ + 1,2-diisohexadecanoyl-sn-glycerol 3-phosphate (14-methyl-pentadecanoyl, iso-C16) + CTP -> Diphosphate + CDP-1,2-diisohexadecanoylglycerol (14-methyl-pentadecanoyl, iso-C16)  (cytosol)
   Genes: 585517.3.peg.1329

93. isohexadecanoyl-CDPdiacylglycerolsn-glycerol-3-phosphate 3-phosphatidyltransferase (PGSAI16)
   CDP-1,2-diisohexadecanoylglycerol (14-methyl-pentadecanoyl, iso-C16) + Glycerol 3-phosphate -> H+ + CMP + Phosphatidylglycerophosphate (14-methylpentadecanoyl, iso-C16)  (cytosol)
   Genes: 585517.3.peg.976

94. isohexadecanoyl-Phosphatidylglycerophosphate phosphohydrolase (PGPPI16)
   H2O + Phosphatidylglycerophosphate (14-methylpentadecanoyl, iso-C16) -> phosphate + Phosphatidylglycerol (14-methylpentadecanoyl, iso-C16)  (cytosol)
   Genes: 585517.3.peg.1559

95. isoheptadecanoyl-glycerol-3-phosphate O-acyltransferase (G3PATI17)
   fa11coa, Iso-C17:0 CoA Isoheptadecanoyl-CoA + Glycerol 3-phosphate -> CoA + 1-isoheptadecanoyl-sn-glycerol 3-phosphate (15-methyl-hexadecanoyl, iso-C17)  (cytosol)
   Genes: 585517.3.peg.1420 and 585517.3.peg.1421 and 585517.3.peg.1811

96. isoheptadecanoyl-1-acylglycerol-3-phosphate O-acyltransferase (ACOAAGPATI17)
   fa11coa, Iso-C17:0 CoA Isoheptadecanoyl-CoA + 1-isoheptadecanoyl-sn-glycerol 3-phosphate (15-methyl-hexadecanoyl, iso-C17) -> CoA + 1,2-diisoheptadecanoyl-sn-glycerol 3-phosphate (15-methyl-hexadecanoyl, iso-C17)  (cytosol)
   Genes: 585517.3.peg.1320

97. isoheptadecanoyl-phosphatidate cytidylyltransferase (DASYNI17)
   H+ + 1,2-diisoheptadecanoyl-sn-glycerol 3-phosphate (15-methyl-hexadecanoyl, iso-C17) + CTP -> Diphosphate + CDP-1,2-diisoheptadecanoylglycerol (15-methyl-hexadecanoyl, iso-C17)  (cytosol)
   Genes: 585517.3.peg.1329

98. isoheptadecanoyl-CDPdiacylglycerolsn-glycerol-3-phosphate 3-phosphatidyltransferase (PGSAI17)
   CDP-1,2-diisoheptadecanoylglycerol (15-methyl-hexadecanoyl, iso-C17) + Glycerol 3-phosphate -> H+ + CMP + Phosphatidylglycerophosphate (15-methyl-hexadecanoyl, iso-C17)  (cytosol)
   Genes: 585517.3.peg.976

99. isoheptadecanoyl-Phosphatidylglycerophosphate phosphohydrolase (PGPPI17)
   H2O + Phosphatidylglycerophosphate (15-methyl-hexadecanoyl, iso-C17) -> phosphate + Phosphatidylglycerol (15-methyl-hexadecanoyl, iso-C17)  (cytosol)
   Genes: 585517.3.peg.1559

100. glycerol-3-phosphate dehydrogenase (NAD) (G3PD1), EC 1.1.1.8, 1.1.1.94
   NAD+ + Glycerol 3-phosphate <-> H+ + NADH + Dihydroxyacetone phosphate  (cytosol)
   Genes: 585517.3.peg.1202

101. alkaline phosphatase (ALKP), EC 3.1.3, 3.1.3.1, 3.1.3.2
   H2O + Dihydroxyacetone phosphate -> phosphate + glycerone  (cytosol)
   Genes: 585517.3.peg.228

102. glycerol-3-phosphate dehydrogenase (NADP) (G3PD2), EC 1.1.1.94
   NADP+ + Glycerol 3-phosphate <-> H+ + NADPH + Dihydroxyacetone phosphate  (cytosol)
   Genes: 585517.3.peg.1202

103. apolipoprotein N acyl transferase (APAT)
   H2O + Acetyl-CoA + 2,3,4,5-Tetrahydrodipicolinate <-> CoA + N Acetyl L 2 amino 6 oxopimelate  (cytosol)
   Genes: 585517.3.peg.1257

104. diacylglycerol kinase (n-C12:0) (DAGK120)
   ATP + 1,2-Diacyl-sn-glycerol (didodecanoyl, n-C12:0) -> H+ + ADP + 1,2-didodecanoyl-sn-glycerol 3-phosphate  (cytosol)
   Genes: 585517.3.peg.1377

105. diacylglycerol kinase (n-C14:0) (DAGK140)
   ATP + 1,2-Diacyl-sn-glycerol (ditetradecanoyl, n-C14:0) -> H+ + ADP + 1,2-ditetradecanoyl-sn-glycerol 3-phosphate  (cytosol)
   Genes: 585517.3.peg.1377

106. diacylglycerol kinase (n-C14:1) (DAGK141)
   ATP + 1,2-Diacyl-sn-glycerol (ditetradec-7-enoyl, n-C14:1) -> H+ + ADP + 1,2-ditetradec-7-enoyl-sn-glycerol 3-phosphate  (cytosol)
   Genes: 585517.3.peg.1377

107. diacylglycerol kinase (n-C16:0) (DAGK160), EC 2.7.1.107
   ATP + 1,2-Diacyl-sn-glycerol (dihexadecanoyl, n-C16:0) -> H+ + ADP + 1,2-dihexadecanoyl-sn-glycerol 3-phosphate  (cytosol)
   Genes: 585517.3.peg.1377

108. diacylglycerol kinase (n-C16:1) (DAGK161)
   ATP + 1,2-Diacyl-sn-glycerol (dihexadec-9-enoyl, n-C16:1) -> H+ + ADP + 1,2-dihexadec-9-enoyl-sn-glycerol 3-phosphate  (cytosol)
   Genes: 585517.3.peg.1377

109. diacylglycerol kinase (n-C18:0) (DAGK180)
   ATP + 1,2-Diacyl-sn-glycerol (dioctadecanoyl, n-C18:0) -> H+ + ADP + 1,2-dioctadecanoyl-sn-glycerol 3-phosphate  (cytosol)
   Genes: 585517.3.peg.1377

110. diacylglycerol kinase (n-C18:1) (DAGK181)
   ATP + 1,2-Diacyl-sn-glycerol (dioctadec-11-enoyl, n-C18:1) -> H+ + ADP + 1,2-dioctadec-11-enoyl-sn-glycerol 3-phosphate  (cytosol)
   Genes: 585517.3.peg.1377

111. Glycerophosphodiester phosphodiesterase (Glycerophosphocholine) (GPDDA1), EC 3.1.4.2, 3.1.4.46
   H2O + sn-Glycero-3-phosphocholine -> H+ + Glycerol 3-phosphate + Choline  (cytosol)
   Genes: 585517.3.peg.471

112. anteisoheptadecanoyl-Diacylglycerol kinase (IAHDGK)
   ATP + 1,2-Dianteisoheptadecanoyl-sn-glycerol -> H+ + ADP + 1,2-dianteisoheptadecanoyl-sn-glycerol 3-phosphate (14-methyl-hexadecanoyl, anteiso-C17)  (cytosol)
   Genes: 585517.3.peg.1377

113. anteisopentadecanoyl-Diacylglycerol kinase (IAPDGK)
   ATP + 1,2-Dianteisopentadecanoyl-sn-glycerol -> H+ + ADP + 1,2-dianteisopentadecanoyl-sn-glycerol 3-phosphate (12-methyl-tetradecanoyl, anteiso-C15)  (cytosol)
   Genes: 585517.3.peg.1377

114. isoheptadecanoyl-Diacylglycerol kinase (IHDGK)
   ATP + 1,2-Diisoheptadecanoyl-sn-glycerol -> H+ + ADP + 1,2-diisoheptadecanoyl-sn-glycerol 3-phosphate (15-methyl-hexadecanoyl, iso-C17)  (cytosol)
   Genes: 585517.3.peg.1377

115. isohexadecanoyl-Diacylglycerol kinase (IHXDGK)
   ATP + 1,2-Diisohexadecanoyl-sn-glycerol -> H+ + ADP + 1,2-diisohexadecanoyl-sn-glycerol 3-phosphate (14-methyl-pentadecanoyl, iso-C16)  (cytosol)
   Genes: 585517.3.peg.1377

116. isopentadecanoyl-Diacylglycerol kinase (IPDGK)
   ATP + 1,2-Diisopentadecanoyl-sn-glycerol -> H+ + ADP + 1,2-diisopentadecanoyl-sn-glycerol 3-phosphate (13-methyl-tetradecanoyl, iso-C15)  (cytosol)
   Genes: 585517.3.peg.1377

117. isotetradecanoyl-Diacylglycerol kinase (ITDGK)
   ATP + 1,2-Diisotetradecanoyl-sn-glycerol -> H+ + ADP + 1,2-diisotetradecanoyl-sn-glycerol 3-phosphate (12-methyl-tridecanoyl, iso-C14)  (cytosol)
   Genes: 585517.3.peg.1377

118. Lysophospholipase L1 (2-acylglycerophosphoethanolamine, n-C12:0) (LPLIPAL1E120)
   H2O + 1-Acyl-sn-glycero-3-phosphoethanolamine (n-C12:0) -> H+ + laurate + sn-Glycero-3-phosphoethanolamine  (cytosol)
   Genes: 585517.3.peg.142

119. Glycerophosphodiester phosphodiesterase (Glycerophosphoethanolamine) (GPDDA2), EC 3.1.4.2, 3.1.4.46
   H2O + sn-Glycero-3-phosphoethanolamine -> H+ + Glycerol 3-phosphate + Ethanolamine  (cytosol)
   Genes: 585517.3.peg.471

120. Lysophospholipase L1 (2-acylglycerophosphoethanolamine, n-C14:0) (LPLIPAL1E140)
   H2O + 1-Acyl-sn-glycero-3-phosphoethanolamine (n-C14:0) -> H+ + sn-Glycero-3-phosphoethanolamine + tetradecanoate (n-C14:0)  (cytosol)
   Genes: 585517.3.peg.142

121. Lysophospholipase L1 (2-acylglycerophosphoethanolamine, n-C14:1) (LPLIPAL1E141)
   H2O + 1-Acyl-sn-glycero-3-phosphoethanolamine (n-C14:1) -> H+ + sn-Glycero-3-phosphoethanolamine + tetradecenoate (n-C14:1)  (cytosol)
   Genes: 585517.3.peg.142

122. Lysophospholipase L1 (2-acylglycerophosphoethanolamine, n-C16:0) (LPLIPAL1E160)
   H2O + 1-Acyl-sn-glycero-3-phosphoethanolamine (n-C16:0) -> H+ + sn-Glycero-3-phosphoethanolamine + Hexadecanoate (n-C16:0)  (cytosol)
   Genes: 585517.3.peg.142

123. Lysophospholipase L1 (2-acylglycerophosphoethanolamine, n-C16:1) (LPLIPAL1E161)
   H2O + 1-Acyl-sn-glycero-3-phosphoethanolamine (n-C16:1) -> H+ + sn-Glycero-3-phosphoethanolamine + Hexadecenoate (n-C16:1)  (cytosol)
   Genes: 585517.3.peg.142

124. Lysophospholipase L1 (2-acylglycerophosphoethanolamine, n-C18:0) (LPLIPAL1E180)
   H2O + 1-Acyl-sn-glycero-3-phosphoethanolamine (n-C18:0) -> H+ + sn-Glycero-3-phosphoethanolamine + octadecanoate (n-C18:0)  (cytosol)
   Genes: 585517.3.peg.142

125. Lysophospholipase L1 (2-acylglycerophosphoethanolamine, n-C18:1) (LPLIPAL1E181)
   H2O + 1-Acyl-sn-glycero-3-phosphoethanolamine (n-C18:1) -> H+ + sn-Glycero-3-phosphoethanolamine + octadecenoate (n-C18:1)  (cytosol)
   Genes: 585517.3.peg.142

126. Lysophospholipase L1 (2-acylglycerophosphoglycerol, n-C12:0) (LPLIPAL1G120)
   H2O + 1-Acyl-sn-glycero-3-phosphoglycerol (n-C12:0) -> H+ + laurate + Glycerophosphoglycerol  (cytosol)
   Genes: 585517.3.peg.142

127. Glycerophosphodiester phosphodiesterase (Glycerophosphoglycerol) (GPDDA4), EC 3.1.4.46
   H2O + Glycerophosphoglycerol -> H+ + Glycerol + Glycerol 3-phosphate  (cytosol)
   Genes: 585517.3.peg.471

128. Lysophospholipase L1 (2-acylglycerophosphoglycerol, n-C14:0) (LPLIPAL1G140)
   H2O + 1-Acyl-sn-glycero-3-phosphoglycerol (n-C14:0) -> H+ + Glycerophosphoglycerol + tetradecanoate (n-C14:0)  (cytosol)
   Genes: 585517.3.peg.142

129. Lysophospholipase L1 (2-acylglycerophosphoglycerol, n-C14:1) (LPLIPAL1G141)
   H2O + 1-Acyl-sn-glycero-3-phosphoglycerol (n-C14:1) -> H+ + Glycerophosphoglycerol + tetradecenoate (n-C14:1)  (cytosol)
   Genes: 585517.3.peg.142

130. Lysophospholipase L1 (2-acylglycerophosphoglycerol, n-C16:0) (LPLIPAL1G160)
   H2O + 1-Acyl-sn-glycero-3-phosphoglycerol (n-C16:0) -> H+ + Glycerophosphoglycerol + Hexadecanoate (n-C16:0)  (cytosol)
   Genes: 585517.3.peg.142

131. Lysophospholipase L1 (2-acylglycerophosphoglycerol, n-C16:1) (LPLIPAL1G161)
   H2O + 1-Acyl-sn-glycero-3-phosphoglycerol (n-C16:1) -> H+ + Glycerophosphoglycerol + Hexadecenoate (n-C16:1)  (cytosol)
   Genes: 585517.3.peg.142

132. Lysophospholipase L1 (2-acylglycerophosphoglycerol, n-C18:0) (LPLIPAL1G180)
   H2O + 1-Acyl-sn-glycero-3-phosphoglycerol (n-C18:0) -> H+ + Glycerophosphoglycerol + octadecanoate (n-C18:0)  (cytosol)
   Genes: 585517.3.peg.142

133. Lysophospholipase L1 (2-acylglycerophosphoglycerol, n-C18:1) (LPLIPAL1G181)
   H2O + 1-Acyl-sn-glycero-3-phosphoglycerol (n-C18:1) -> H+ + Glycerophosphoglycerol + octadecenoate (n-C18:1)  (cytosol)
   Genes: 585517.3.peg.142

134. Lysophospholipase L2 (2-acylglycerophosphotidate, n-C12:0) (LPLIPAL2A120), EC 3.1.1.5
   H2O + 2-dodecanoyl-sn-glycerol 3-phosphate -> 2 H+ + laurate + Glycerol 3-phosphate  (cytosol)
   Genes: 585517.3.peg.142

135. Lysophospholipase L2 (2-acylglycerophosphotidate, n-C14:0) (LPLIPAL2A140), EC 3.1.1.5
   H2O + 2-tetradecanoyl-sn-glycerol 3-phosphate -> 2 H+ + Glycerol 3-phosphate + tetradecanoate (n-C14:0)  (cytosol)
   Genes: 585517.3.peg.142

136. Lysophospholipase L2 (2-acylglycerophosphotidate, n-C14:1) (LPLIPAL2A141), EC 3.1.1.5
   H2O + 2-tetradec-7-enoyl-sn-glycerol 3-phosphate -> 2 H+ + Glycerol 3-phosphate + tetradecenoate (n-C14:1)  (cytosol)
   Genes: 585517.3.peg.142

137. Lysophospholipase L2 (2-acylglycerophosphotidate, n-C16:0) (LPLIPAL2A160), EC 3.1.1.5
   H2O + 2-hexadecanoyl-sn-glycerol 3-phosphate -> 2 H+ + Glycerol 3-phosphate + Hexadecanoate (n-C16:0)  (cytosol)
   Genes: 585517.3.peg.142

138. Lysophospholipase L2 (2-acylglycerophosphotidate, n-C16:1) (LPLIPAL2A161)
   H2O + 2-hexadec-9-enoyl-sn-glycerol 3-phosphate -> 2 H+ + Glycerol 3-phosphate + Hexadecenoate (n-C16:1)  (cytosol)
   Genes: 585517.3.peg.142

139. Lysophospholipase L2 (2-acylglycerophosphotidate, n-C18:0) (LPLIPAL2A180), EC 3.1.1.5
   H2O + 2-octadecanoyl-sn-glycerol 3-phosphate -> 2 H+ + Glycerol 3-phosphate + octadecanoate (n-C18:0)  (cytosol)
   Genes: 585517.3.peg.142

140. Lysophospholipase L2 (2-acylglycerophosphotidate, n-C18:1) (LPLIPAL2A181)
   H2O + 2-octadec-11-enoyl-sn-glycerol 3-phosphate -> 2 H+ + Glycerol 3-phosphate + octadecenoate (n-C18:1)  (cytosol)
   Genes: 585517.3.peg.142

141. Lysophospholipase L2 (2-acylglycerophosphoethanolamine, n-C12:0) (LPLIPAL2E120)
   H2O + 2-Acyl-sn-glycero-3-phosphoethanolamine (n-C12:0) -> H+ + laurate + sn-Glycero-3-phosphoethanolamine  (cytosol)
   Genes: 585517.3.peg.142

142. Lysophospholipase L2 (2-acylglycerophosphoethanolamine, n-C14:0) (LPLIPAL2E140)
   H2O + 2-Acyl-sn-glycero-3-phosphoethanolamine (n-C14:0) -> H+ + sn-Glycero-3-phosphoethanolamine + tetradecanoate (n-C14:0)  (cytosol)
   Genes: 585517.3.peg.142

143. Lysophospholipase L2 (2-acylglycerophosphoethanolamine, n-C14:1) (LPLIPAL2E141)
   H2O + 2-Acyl-sn-glycero-3-phosphoethanolamine (n-C14:1) -> H+ + sn-Glycero-3-phosphoethanolamine + tetradecenoate (n-C14:1)  (cytosol)
   Genes: 585517.3.peg.142

144. Lysophospholipase L2 (2-acylglycerophosphoethanolamine, n-C16:0) (LPLIPAL2E160), EC 3.1.1.5
   H2O + 2-Acyl-sn-glycero-3-phosphoethanolamine (n-C16:0) -> H+ + sn-Glycero-3-phosphoethanolamine + Hexadecanoate (n-C16:0)  (cytosol)
   Genes: 585517.3.peg.142

145. Lysophospholipase L2 (2-acylglycerophosphoethanolamine, n-C16:1) (LPLIPAL2E161)
   H2O + 2-Acyl-sn-glycero-3-phosphoethanolamine (n-C16:1) -> H+ + sn-Glycero-3-phosphoethanolamine + Hexadecenoate (n-C16:1)  (cytosol)
   Genes: 585517.3.peg.142

146. Lysophospholipase L2 (2-acylglycerophosphoethanolamine, n-C18:0) (LPLIPAL2E180), EC 3.1.1.5
   H2O + 2-Acyl-sn-glycero-3-phosphoethanolamine (n-C18:0) -> H+ + sn-Glycero-3-phosphoethanolamine + octadecanoate (n-C18:0)  (cytosol)
   Genes: 585517.3.peg.142

147. Lysophospholipase L2 (2-acylglycerophosphoethanolamine, n-C18:1) (LPLIPAL2E181)
   H2O + 2-Acyl-sn-glycero-3-phosphoethanolamine (n-C18:1) -> H+ + sn-Glycero-3-phosphoethanolamine + octadecenoate (n-C18:1)  (cytosol)
   Genes: 585517.3.peg.142

148. Lysophospholipase L2 (2-acylglycerophosphoglycerol, n-C12:0) (LPLIPAL2G120)
   H2O + 2-Acyl-sn-glycero-3-phosphoglycerol (n-C12:0) -> H+ + laurate + Glycerophosphoglycerol  (cytosol)
   Genes: 585517.3.peg.142

149. Lysophospholipase L2 (2-acylglycerophosphoglycerol, n-C14:0) (LPLIPAL2G140)
   H2O + 2-Acyl-sn-glycero-3-phosphoglycerol (n-C14:0) -> H+ + Glycerophosphoglycerol + tetradecanoate (n-C14:0)  (cytosol)
   Genes: 585517.3.peg.142

150. Lysophospholipase L2 (2-acylglycerophosphoglycerol, n-C14:1) (LPLIPAL2G141)
   H2O + 2-Acyl-sn-glycero-3-phosphoglycerol (n-C14:1) -> H+ + Glycerophosphoglycerol + tetradecenoate (n-C14:1)  (cytosol)
   Genes: 585517.3.peg.142

151. Lysophospholipase L2 (2-acylglycerophosphoglycerol, n-C16:0) (LPLIPAL2G160)
   H2O + 2-Acyl-sn-glycero-3-phosphoglycerol (n-C16:0) -> H+ + Glycerophosphoglycerol + Hexadecanoate (n-C16:0)  (cytosol)
   Genes: 585517.3.peg.142

152. Lysophospholipase L2 (2-acylglycerophosphoglycerol, n-C16:1) (LPLIPAL2G161)
   H2O + 2-Acyl-sn-glycero-3-phosphoglycerol (n-C16:1) -> H+ + Glycerophosphoglycerol + Hexadecenoate (n-C16:1)  (cytosol)
   Genes: 585517.3.peg.142

153. Lysophospholipase L2 (2-acylglycerophosphoglycerol, n-C18:0) (LPLIPAL2G180)
   H2O + 2-Acyl-sn-glycero-3-phosphoglycerol (n-C18:0) -> H+ + Glycerophosphoglycerol + octadecanoate (n-C18:0)  (cytosol)
   Genes: 585517.3.peg.142

154. Lysophospholipase L2 (2-acylglycerophosphoglycerol, n-C18:1) (LPLIPAL2G181)
   H2O + 2-Acyl-sn-glycero-3-phosphoglycerol (n-C18:1) -> H+ + Glycerophosphoglycerol + octadecenoate (n-C18:1)  (cytosol)
   Genes: 585517.3.peg.142